One subsystem of AGORA2 Bacillus cereus BMG1 7, a genome-scale metabolic model of Bacillus cereus BMG1 7, version 2.01: 9 reactions and 15 genes.

1. Alanyl Aminopeptidase (Cys-Gly), EC 3.4.11.1, 3.4.11.2, 3.4.11.23, 3.4.13.-, 3.4.13.18
   L-cysteinylglycine + H2O => L-cysteine + Glycine  (cytosol)
   Genes: (IES_RS12210 or IES_RS17870 or WP_000628415.1 or IES_RS24885) or IES_RS01505 or (IES_RS06925 or IES_RS05205) or IES_RS28530
   Rhea 28786; KEGG R00899; MetaNetX MNXR95828

2. Gamma-Glutamylcysteine Synthetase, EC 6.3.2.2
   ATP + L-cysteine + L-glutamate => ADP + gamma-L-Glutamyl-L-cysteine + H+ + phosphate  (cytosol)
   Rhea 13288; KEGG R00894; MetaNetX MNXR100074

3. Glutathione Synthetase, EC 6.3.2.3
   ATP + gamma-L-Glutamyl-L-cysteine + Glycine => ADP + Reduced glutathione + H+ + phosphate  (cytosol)
   Rhea 13560; KEGG R00497; MetaNetX MNXR100450

4. glutathione:NADP+ oxidoreductase (CoA-acylating)
   CoA + Reduced glutathione + NADP+ <=> CoA-glutathione + NADPH  (cytosol)
   Genes: WP_000087605.1 or IES_RS26285

5. Glutathione: 15-HPETE oxidoreductase
   15(S)-HPETE(1-) + 2 Reduced glutathione <=> Oxidized glutathione + H2O + (15S)-15-Hydroxy-5,8,11-cis-13-trans-eicosatetraenoate  (cytosol)
   Genes: WP_000219434.1

6. Glutathione Peroxidase, EC 1.11.1.9
   2 Reduced glutathione + Hydrogen peroxide => Oxidized glutathione + 2 H2O  (cytosol)
   Genes: WP_000219434.1 or WP_000219434.1
   MetaNetX MNXR2828

7. 5-Oxoproline Amidohydrolase (ATP-Hydrolysing) (Ir), EC 3.5.2.9
   5-oxoprolinate + ATP + 2 H2O => ADP + L-glutamate + H+ + phosphate  (cytosol)
   Genes: IES_RS24810 or WP_001209831.1
   MetaNetX MNXR33124

8. Gamma-glutamyltransferase, EC 2.3.2.2
   L-cysteinylglycine + L-glutamate => Reduced glutathione + H2O  (cytosol)
   MetaNetX MNXR31648

9. trypanothione:hydroperoxide oxidoreductase
   N1,N8-Bis(glutathionyl)spermidine + Hydroperoxide <=> H2O + ROH + Trypanothione disulfide  (cytosol)
   Genes: WP_000633710.1 or WP_000924420.1

Subsystem: Glutathione metabolism